One subsystem of EMBL GEMs Lachnobacterium bovis DSM 14045, a genome-scale metabolic model of Lachnobacterium bovis DSM 14045: 7 reactions and 10 genes.
The model file names no subsystems; reactions are grouped by the subsystem or pathway that their identifiers have in BiGG, VMH, KEGG or MetaCyc, so a group may be only a fragment of its pathway.

1. Acetate kinase, EC 2.7.2.15
   Acetate + ATP ⇌ Acetyl phosphate + ADP  (cytosol)
   Genes: WP_074716110.1

2. Phosphotransacetylase, EC 2.3.1.8
   Acetyl-CoA + Phosphate ⇌ Acetyl phosphate + CoA  (cytosol)
   Genes: WP_074718731.1

3. Alcohol dehydrogenase (ethanol), EC 1.1.1.71
   Ethanol + NAD+ ⇌ Acetaldehyde + H+ + NADH  (cytosol)
   Genes: WP_083354459.1

4. D-lactate dehydrogenase, EC 1.1.1.28
   D-Lactate + NAD+ ⇌ H+ + NADH + Pyruvate  (cytosol)
   Genes: WP_074716220.1

5. Pyruvate formate lyase, EC 2.3.1.54
   CoA + Pyruvate → Acetyl-CoA + Formate  (cytosol)
   Genes: WP_074718718.1 or (WP_074718718.1 and WP_074718720.1)

6. Sodium transport out via ABC system, EC 3.6.3.15, 3.6.3.7
   ATP [cytosol] + H2O [cytosol] + Sodium [cytosol] → ADP [cytosol] + H+ [cytosol] + Phosphate [cytosol] + Sodium [extracellular space]
   Genes: WP_074718316.1 and WP_074718318.1

7. Oxaloacetate decarboxylase, EC 4.1.1.3
   H+ + Oxaloacetate → CO2 + Pyruvate  (cytosol)
   Genes: WP_074715612.1 or (WP_074715612.1 and WP_074715615.1)

Subsystem: Pyruvate metabolism